A KEGG organism pathway
Organism: Candidatus Liberibacter asiaticus gxpsy (Prokaryotes > Bacteria > Alphaproteobacteria > Liberibacter)
Genes are placed on KEGG's reference pathway by orthology. The organism may not use every step.

Reaction sequence 1
Step 1: D-Fructose 6-phosphate => D-Glucosamine 6-phosphate. L-Glutamine + D-Fructose 6-phosphate <=> L-Glutamate + D-Glucosamine 6-phosphate (R00768, EC 2.6.1.16). Catalysed by glutamine---fructose-6-phosphate transaminase (isomerizing): WSI_04045.
Step 2: D-Glucosamine 6-phosphate <=> alpha-D-Glucosamine 1-phosphate. alpha-D-Glucosamine 1-phosphate <=> D-Glucosamine 6-phosphate (R02060, EC 5.4.2.10). Catalysed by phosphoglucosamine mutase: WSI_03235.
Step 3: alpha-D-Glucosamine 1-phosphate => N-Acetyl-alpha-D-glucosamine 1-phosphate. Acetyl-CoA + alpha-D-Glucosamine 1-phosphate <=> CoA + N-Acetyl-alpha-D-glucosamine 1-phosphate (R05332, EC 2.3.1.157). Catalysed by bifunctional UDP-N-acetylglucosamine pyrophosphorylase / glucosamine-1-phosphate N-acetyltransferase: WSI_04040.
Step 4: N-Acetyl-alpha-D-glucosamine 1-phosphate => UDP-N-acetyl-alpha-D-glucosamine. UTP + N-Acetyl-alpha-D-glucosamine 1-phosphate <=> Diphosphate + UDP-N-acetyl-alpha-D-glucosamine (R00416, EC 2.7.7.23). Catalysed by bifunctional UDP-N-acetylglucosamine pyrophosphorylase / glucosamine-1-phosphate N-acetyltransferase: WSI_04040.
Step 5: UDP-N-acetyl-alpha-D-glucosamine => UDP-N-acetyl-3-(1-carboxyvinyl)-D-glucosamine. Phosphoenolpyruvate + UDP-N-acetyl-alpha-D-glucosamine <=> UDP-N-acetyl-3-(1-carboxyvinyl)-D-glucosamine + Orthophosphate (R00660, EC 2.5.1.7). Catalysed by UDP-N-acetylglucosamine 1-carboxyvinyltransferase: WSI_03965.
Step 6: UDP-N-acetyl-3-(1-carboxyvinyl)-D-glucosamine => UDP-N-acetylmuramate. UDP-N-acetylmuramate + NAD+ <=> UDP-N-acetyl-3-(1-carboxyvinyl)-D-glucosamine + NADH + H+ (R03191, EC 1.3.1.98). Catalysed by UDP-N-acetylmuramate dehydrogenase: WSI_04815. Alternatively: UDP-N-acetylmuramate + NADP+ <=> UDP-N-acetyl-3-(1-carboxyvinyl)-D-glucosamine + NADPH + H+ (R03192, EC 1.3.1.98). Catalysed by UDP-N-acetylmuramate dehydrogenase: WSI_04815.

Reaction sequence 2
Step 1: alpha-D-Glucose => alpha-D-Glucose 6-phosphate. ATP + alpha-D-Glucose <=> ADP + alpha-D-Glucose 6-phosphate (R01786, EC 2.7.1.2). Catalysed by glucokinase: glk (WSI_00740).
Step 2: alpha-D-Glucose 6-phosphate <=> D-Glucose 1-phosphate. D-Glucose 1-phosphate <=> alpha-D-Glucose 6-phosphate (R00959, EC 5.4.2.2). Catalysed by phosphoglucomutase: WSI_04875.
Step 3: D-Glucose 1-phosphate <=> UDP-glucose. UTP + D-Glucose 1-phosphate <=> Diphosphate + UDP-glucose (R00289, EC 2.7.7.9). Catalysed by UTP--glucose-1-phosphate uridylyltransferase: WSI_01160.

Further reactions
UDP-glucose <=> UDP-alpha-D-galactose (R00291, EC 5.1.3.2). Catalysed by UDP-glucose 4-epimerase: WSI_00980.
D-Glucose 1-phosphate => dTDP-glucose. dTTP + D-Glucose 1-phosphate <=> Diphosphate + dTDP-glucose (R02328, EC 2.7.7.24). Catalysed by glucose-1-phosphate thymidylyltransferase: WSI_03940.

This pathway is Amino sugar and nucleotide sugar metabolism - Candidatus Liberibacter asiaticus gxpsy.
KEGG pathway laa00520
Class: Metabolism > Glycan biosynthesis and metabolism

Modules complete in this genome
UDP-Glc biosynthesis, Glc => UDP-Glc (M00549)
UDP-GlcNAc biosynthesis, prokaryotes, Fru-6P => UDP-GlcNAc (M00909)
UDP-MurNAc biosynthesis, Fru-6P => UDP-MurNAc (M00995)
